AGORA2 Helicobacter pylori NQ4060: Sulfur metabolism
Organism: Helicobacter pylori NQ4060
5 reactions and 8 genes.
Reactions are grouped by the subsystem they have in other AGORA2 strains.

1. S-Alkyl-L-cysteine S-oxide alkyl-sulfenate-lyase (ACOASL)
   S-Alkyl-L-cysteine S-oxide ⇌ 2-aminoacrylic acid + Alkyl sulfenate  (cytoplasm)
   Genes: WP_001242885.1

2. thiol-containing-reductant:hydroperoxide oxidoreductase (H2O2OR)
   2 Aryl thiol + Hydroperoxide ⇌ Water + alcohol + Oxidized thiol-containing reductant (R-S-S-R)  (cytoplasm)
   Genes: WP_000412952.1

3. 2-mercaptoethanesulfonate,acetoacetate:NADP+ oxidoreductase (MESAAOR)
   Acetoacetate + Coenzyme M + Nicotinamide adenine dinucleotide phosphate ⇌ Carbon dioxide + Nicotinamide adenine dinucleotide phosphate - reduced + 2-(2-Oxopropylthio)ethanesulfonate  (cytoplasm)
   Genes: WP_000564407.1

4. Thioredoxin reductase (EC 1.8.1.9) (TRDRr)
   proton + Nicotinamide adenine dinucleotide phosphate - reduced + Oxidized thioredoxin ⇌ Nicotinamide adenine dinucleotide phosphate + Reduced thioredoxin  (cytoplasm)
   Genes: HPNQ4060_RS01660
   MetaNetX MNXR84310

5. Thiosulfate thiol sulfurtransferase (TSULST)
   2 Reduced glutathione + thiosulfate(2-) ⇌ Oxidized glutathione + Hydrogen sulfide + Sulfite  (cytoplasm)
   Genes: HPNQ4060_RS00150 or HPNQ4060_RS02000 or HPNQ4060_RS02005 or WP_001147591.1
   MetaNetX MNXR84885

Genes: WP_001242885.1, WP_000412952.1, WP_000564407.1, HPNQ4060_RS01660, HPNQ4060_RS00150, HPNQ4060_RS02000, HPNQ4060_RS02005, WP_001147591.1